# Phosphotransferase system (PTS) - Streptococcus pyogenes Alab49 (serotype M53)
KEGG pathway stz02060
Organism: Streptococcus pyogenes Alab49 (serotype M53) (Prokaryotes > Bacteria > Bacilli > Streptococcus)
The steps and any description are KEGG's general ones. This genome's genes are matched to them by orthology.
Class: Environmental Information Processing > Membrane transport

Interactions and regulation (reference wiring, genes placed by orthology)
Key: -> activation, -| inhibition, => induced expression, =| repressed expression, --- binding, -+- dissociation, ..> indirect effect, -/- lost interaction, ... state change.
ptsI -> ptsH (phosphorylation)
ptsH -> SPYALAB49_001532 [scrA]; SPYALAB49_000508 [bglF]; treP; the complex of lacE + lacF; the complex of SPYALAB49_001070 [celB]/SPYALAB49_001726 [celB] + SPYALAB49_001073 [celA]/SPYALAB49_001727 [celA] + celC2/SPYALAB49_001072 [celC]; the complex of SPYALAB49_000805 [manZ]/SPYALAB49_001473 [manZ] + SPYALAB49_001472 [manY] + manX/SPYALAB49_000802 [manXa]; the complex of agaV + SPYALAB49_000551 [agaE] + SPYALAB49_000552 [agaW] + SPYALAB49_000555 [agaF]; SPYALAB49_000555 [agaF]; the complex of ulaA/SPYALAB49_001650 [ulaA] + ulaC/SPYALAB49_001652 [ulaC] + ulaB/SPYALAB49_001651 [ulaB]; the complex of SPYALAB49_000804 [gfrC] + SPYALAB49_000803 [gfrB]; the complex of SPYALAB49_001445 [gatB] + SPYALAB49_001444 [gatC] + SPYALAB49_001446 [gatA] (phosphorylation)
The complex of SPYALAB49_000805 [manZ]/SPYALAB49_001473 [manZ] + SPYALAB49_001472 [manY] + manX/SPYALAB49_000802 [manXa] is linked to D-Mannose 6-phosphate (relation type not given)
The complex of SPYALAB49_000804 [gfrC] + SPYALAB49_000803 [gfrB] is linked to Fructoselysine 6-phosphate/Glucoselysine-6-phosphate (relation type not given)
SPYALAB49_000508 [bglF] is linked to Arbutin 6-phosphate/Salicin 6-phosphate (relation type not given)
SPYALAB49_001532 [scrA] is linked to Sucrose 6-phosphate (relation type not given)
SPYALAB49_000555 [agaF] is linked to D-Galactosamine 6-phosphate (relation type not given)
The complex of agaV + SPYALAB49_000551 [agaE] + SPYALAB49_000552 [agaW] + SPYALAB49_000555 [agaF] is linked to N-Acetyl-D-galactosamine 6-phosphate (relation type not given)
treP is linked to alpha,alpha'-Trehalose 6-phosphate (relation type not given)
The complex of lacE + lacF is linked to Lactose 6'-phosphate (relation type not given)
The complex of SPYALAB49_001445 [gatB] + SPYALAB49_001444 [gatC] + SPYALAB49_001446 [gatA] is linked to D-Galactose 6-phosphate (relation type not given)
The complex of ulaA/SPYALAB49_001650 [ulaA] + ulaC/SPYALAB49_001652 [ulaC] + ulaB/SPYALAB49_001651 [ulaB] is linked to L-Ascorbate 6-phosphate (relation type not given)
The complex of SPYALAB49_001070 [celB]/SPYALAB49_001726 [celB] + SPYALAB49_001073 [celA]/SPYALAB49_001727 [celA] + celC2/SPYALAB49_001072 [celC] is linked to N,N'-Diacetylchitobiose 6'-phosphate/6-Phospho-beta-D-glucosyl-(1,4)-D-glucose (relation type not given)
ptsH -> fruA (phosphorylation)
D-Mannose is linked to the complex of SPYALAB49_000805 [manZ]/SPYALAB49_001473 [manZ] + SPYALAB49_001472 [manY] + manX/SPYALAB49_000802 [manXa] (relation type not given)
pfkB is linked to beta-D-Fructose 1,6-bisphosphate (relation type not given)
Fructoselysine/Glucoselysine is linked to the complex of SPYALAB49_000804 [gfrC] + SPYALAB49_000803 [gfrB] (relation type not given)
Sucrose is linked to SPYALAB49_001532 [scrA] (relation type not given)
Arbutin/Salicin is linked to SPYALAB49_000508 [bglF] (relation type not given)
N-Acetyl-D-galactosamine is linked to the complex of agaV + SPYALAB49_000551 [agaE] + SPYALAB49_000552 [agaW] + SPYALAB49_000555 [agaF] (relation type not given)
D-Galactosamine is linked to SPYALAB49_000555 [agaF] (relation type not given)
alpha,alpha-Trehalose is linked to treP (relation type not given)
Lactose is linked to the complex of lacE + lacF (relation type not given)
Ascorbate is linked to the complex of ulaA/SPYALAB49_001650 [ulaA] + ulaC/SPYALAB49_001652 [ulaC] + ulaB/SPYALAB49_001651 [ulaB] (relation type not given)
D-Galactose is linked to the complex of SPYALAB49_001445 [gatB] + SPYALAB49_001444 [gatC] + SPYALAB49_001446 [gatA] (relation type not given)
Cellobiose/Chitobiose is linked to the complex of SPYALAB49_001070 [celB]/SPYALAB49_001726 [celB] + SPYALAB49_001073 [celA]/SPYALAB49_001727 [celA] + celC2/SPYALAB49_001072 [celC] (relation type not given)

Genes
ptsI (SPYALAB49_001118): phosphoenolpyruvate-protein phosphotransferase [K08483; EC 2.7.3.9]
ptsH (SPYALAB49_001119): phosphocarrier protein HPr [K02784]
ptbA (SPYALAB49_001678): PTS system, glucose subfamily, IIA component domain protein [K20108; EC 2.7.1.208]
SPYALAB49_001532: PTS system, IIabc component [K02810; EC 2.7.1.211]
SPYALAB49_000508: PTS system, beta-glucoside-specific IIABC component family protein [K02757; EC 2.7.1.-]
treP (SPYALAB49_001765): PTS system, trehalose-specific IIBC component [K02819; EC 2.7.1.201]
lacF (SPYALAB49_001623): lactose-specific phosphotransferase enzyme IIA component [K02786; EC 2.7.1.207]
lacE (SPYALAB49_001622): PTS system lactose-specific EIICB component [K02788; EC 2.7.1.207]
SPYALAB49_001072: PTS system, Lactose/Cellobiose specific IIA subunit [K02759; EC 2.7.1.196, 2.7.1.205]
celC2 (SPYALAB49_001728): PTS system, cellobiose-specific IIA component [K02759; EC 2.7.1.196, 2.7.1.205]
SPYALAB49_001073: PTS system, Lactose/Cellobiose specific IIB subunit [K02760; EC 2.7.1.196, 2.7.1.205]
SPYALAB49_001727: PTS system, Lactose/Cellobiose specific IIB subunit [K02760; EC 2.7.1.196, 2.7.1.205]
SPYALAB49_001070: PTS system, lactose/cellobiose IIC component family protein [K02761]
SPYALAB49_001726: PTS system, lactose/cellobiose IIC component family protein [K02761]
SPYALAB49_000802: PTS system fructose IIA component family protein [K02793; EC 2.7.1.191]
manX (SPYALAB49_001471): PTS system mannose-specific EIIAB component [K02794; EC 2.7.1.191]
SPYALAB49_001472: PTS system sorbose-specific iic component family protein [K02795]
SPYALAB49_000805: PTS system mannose/fructose/sorbose IID component family protein [K02796]
SPYALAB49_001473: PTS system, mannose/fructose/sorbose, IID component family protein [K02796]
SPYALAB49_000803: putative phosphotransferase enzyme IIB component [K19507; EC 2.7.1.-]
SPYALAB49_000804: PTS system sorbose-specific iic component family protein [K19508]
SPYALAB49_000555: PTS system fructose IIA component family protein [K02744; EC 2.7.1.-]
agaV (SPYALAB49_000553): PTS system, N-acetylgalactosamine-specific IIB component [K02745; EC 2.7.1.-]
SPYALAB49_000552: PTS system sorbose-specific iic component family protein [K02746]
SPYALAB49_000551: PTS system mannose/fructose/sorbose IID component family protein [K02747]
SPYALAB49_001446: phosphoenolpyruvate-dependent sugar phosphotransferase system, EIIA 2 family protein [K20112; EC 2.7.1.204]
SPYALAB49_001445: PTS system, galactose-specific IIB component [K20113; EC 2.7.1.204]
SPYALAB49_001444: PTS system Galactitol-specific IIC component family protein [K20114]
ulaC (SPYALAB49_000187): ascorbate-specific phosphotransferase enzyme IIA component [K02821; EC 2.7.1.194]
SPYALAB49_001652: PRD domain protein [K02821; EC 2.7.1.194]
ulaB (SPYALAB49_000186): ascorbate-specific phosphotransferase enzyme IIB component [K02822; EC 2.7.1.194]
SPYALAB49_001651: PTS system, Lactose/Cellobiose specific IIB subunit [K02822; EC 2.7.1.194]
ulaA (SPYALAB49_000185): ascorbate-specific permease IIC component ulaA [K03475]
SPYALAB49_001650: sugar-specific permease, SgaT/UlaA family protein [K03475]
fruA (SPYALAB49_000690): PTS system, fructose subfamily, IIA component domain protein [K02770; EC 2.7.1.202]
pfkB (SPYALAB49_000689): 1-phosphofructokinase [K00882; EC 2.7.1.56]
